Pathway: Metabolic pathways - Pseudoalteromonas sp. CuT4-3
KEGG pathway pscu01100
Organism: Pseudoalteromonas sp. CuT4-3 (Prokaryotes > Bacteria > other Gammaproteobacteria > Pseudoalteromonas)
Projected from a reference pathway through KEGG orthologs, so not all of it need apply to this organism.
Only part of this genome's gene assignments is listed here.
Class: Pathway map

Proline degradation, proline => glutamate (module M00970, complete in this genome)
(1) L-Proline <=> (S)-1-Pyrroline-5-carboxylate. L-Proline + Quinone <=> (S)-1-Pyrroline-5-carboxylate + Hydroquinone (R01253, EC 1.5.5.2). Catalysed by RHH-type transcriptional regulator, proline utilization regulon repressor / proline dehydrogenase / delta 1-pyrroline-5-carboxylate dehydrogenase: putA (VOI46_04135).
(2) (S)-1-Pyrroline-5-carboxylate <=> L-Glutamate 5-semialdehyde. L-Glutamate 5-semialdehyde <=> (S)-1-Pyrroline-5-carboxylate + H2O (R03314). Non-enzymatic.
(3) L-Glutamate 5-semialdehyde <=> L-Glutamate. L-Glutamate 5-semialdehyde + NADP+ + H2O <=> L-Glutamate + NADPH + H+ (R13148, EC 1.2.1.88). Catalysed by RHH-type transcriptional regulator, proline utilization regulon repressor / proline dehydrogenase / delta 1-pyrroline-5-carboxylate dehydrogenase: putA.

Deoxyribonucleotide biosynthesis, ADP/GDP/CDP/UDP => dATP/dGTP/dCTP/dUTP (module M00053, partly present)
(1) ADP <=> dADP. dADP + Thioredoxin disulfide + H2O <=> Thioredoxin + ADP (R02017, EC 1.17.4.1). Catalysed by ribonucleoside-diphosphate reductase alpha chain: nrdA (VOI46_07510).
(2) dADP <=> dATP. ATP + dADP <=> ADP + dATP (R01137, EC 2.7.4.6). Catalysed by nucleoside-diphosphate kinase: ndk (VOI46_19715).
(3) New starting compound: GDP <=> dGDP. dGDP + Thioredoxin disulfide + H2O <=> GDP + Thioredoxin (R02019, EC 1.17.4.1). Catalysed by ribonucleoside-diphosphate reductase alpha chain: nrdA.
(4) dGDP <=> dGTP. ATP + dGDP <=> ADP + dGTP (R01857, EC 2.7.4.6). Catalysed by nucleoside-diphosphate kinase: ndk.
(5) New starting compound: CDP <=> dCDP. dCDP + Thioredoxin disulfide + H2O <=> Thioredoxin + CDP (R02024, EC 1.17.4.1). Catalysed by ribonucleoside-diphosphate reductase alpha chain: nrdA.
(6) dCDP <=> dCTP. ATP + dCDP <=> ADP + dCTP (R02326, EC 2.7.4.6). Catalysed by nucleoside-diphosphate kinase: ndk.
(7) New starting compound: UDP <=> dUDP. dUDP + Thioredoxin disulfide + H2O <=> Thioredoxin + UDP (R02018, EC 1.17.4.1). Catalysed by ribonucleoside-diphosphate reductase alpha chain: nrdA.
(8) dUDP <=> dUTP. ATP + dUDP <=> ADP + dUTP (R02331, EC 2.7.4.6). Catalysed by nucleoside-diphosphate kinase: ndk.

Guanine ribonucleotide biosynthesis, IMP => GDP,GTP (module M00050, partly present)
(1) IMP <=> Xanthosine 5'-phosphate. Reaction R01130.
(2) Xanthosine 5'-phosphate <=> GMP. ATP + Xanthosine 5'-phosphate + Ammonia <=> AMP + Diphosphate + GMP (R01230, EC 6.3.5.2). Catalysed by GMP synthase (glutamine-hydrolysing): guaA (VOI46_12880). Alternatively: ATP + Xanthosine 5'-phosphate + L-Glutamine + H2O <=> AMP + Diphosphate + GMP + L-Glutamate (R01231, EC 6.3.5.2). Catalysed by GMP synthase (glutamine-hydrolysing): guaA.
(3) GMP <=> GDP. Reaction R00332.
(4) GDP <=> GTP. ATP + GDP <=> ADP + GTP (R00330, EC 2.7.4.6). Catalysed by nucleoside-diphosphate kinase: ndk.

Pyrimidine ribonucleotide biosynthesis, UMP => UDP/UTP,CDP/CTP (module M00052, partly present)
(1) UMP <=> UDP. ATP + UMP <=> ADP + UDP (R00158, EC 2.7.4.22). Catalysed by uridylate kinase: pyrH (VOI46_11250).
(2) UDP <=> UTP. ATP + UDP <=> ADP + UTP (R00156, EC 2.7.4.6). Catalysed by nucleoside-diphosphate kinase: ndk.
(3) UTP <=> CTP. Reaction R00571 or R00573.
(4) CTP <=> CDP. ATP + CDP <=> ADP + CTP (R00570, EC 2.7.4.6). Catalysed by nucleoside-diphosphate kinase: ndk.

Glycine cleavage system (module M00621, partly present)
(1) Glycine + Lipoylprotein <=> [Protein]-S8-aminomethyldihydrolipoyllysine + CO2. Reaction R03425.
(2) [Protein]-S8-aminomethyldihydrolipoyllysine + Tetrahydrofolate <=> Dihydrolipoylprotein + 5,10-Methylenetetrahydrofolate + Ammonia (R04125, EC 2.1.2.10). Catalysed by glycine cleavage system T protein (aminomethyltransferase): gcvT (VOI46_13585).
(3) Dihydrolipoylprotein <=> Lipoylprotein. Dihydrolipoylprotein + NAD+ <=> Lipoylprotein + NADH + H+ (R03815, EC 1.8.1.4). Catalysed by dihydrolipoyl dehydrogenase: lpdA (VOI46_14475).
(4) From the substrate of step 2: Glycine + Tetrahydrofolate <=> Ammonia + 5,10-Methylenetetrahydrofolate. Glycine + Tetrahydrofolate + NAD+ <=> 5,10-Methylenetetrahydrofolate + Ammonia + CO2 + NADH + H+ (R01221, EC 1.4.1.27). Catalysed by dihydrolipoyl dehydrogenase: lpdA; glycine cleavage system T protein (aminomethyltransferase): gcvT.

Further reactions
Acetyl-[acyl-carrier protein] + Malonyl-[acyl-carrier protein] <=> Acetoacetyl-[acp]. Acetyl-[acyl-carrier protein] + Malonyl-[acyl-carrier protein] <=> Acetoacetyl-[acp] + CO2 + Acyl-carrier protein (R04355, EC 2.3.1.179, 2.3.1.41). Catalysed by 3-oxoacyl-[acyl-carrier-protein] synthase I: fabB (VOI46_11490); 3-oxoacyl-[acyl-carrier-protein] synthase II: fabF (VOI46_06630).
(3R)-3-Hydroxybutanoyl-[acyl-carrier protein] <=> But-2-enoyl-[acyl-carrier protein]. (3R)-3-Hydroxybutanoyl-[acyl-carrier protein] <=> But-2-enoyl-[acyl-carrier protein] + H2O (R04428, EC 4.2.1.59). Catalysed by 3-hydroxyacyl-[acyl-carrier protein] dehydratase / trans-2-decenoyl-[acyl-carrier protein] isomerase: fabA (VOI46_07870).
Butyryl-[acp] + Malonyl-[acyl-carrier protein] <=> 3-Oxohexanoyl-[acp]. Butyryl-[acp] + Malonyl-[acyl-carrier protein] <=> 3-Oxohexanoyl-[acp] + CO2 + Acyl-carrier protein (R04952, EC 2.3.1.179, 2.3.1.41). Catalysed by 3-oxoacyl-[acyl-carrier-protein] synthase I: fabB; 3-oxoacyl-[acyl-carrier-protein] synthase II: fabF.
(3R)-3-Hydroxyhexanoyl-[acyl-carrier protein] <=> trans-Hex-2-enoyl-[acp]. (3R)-3-Hydroxyhexanoyl-[acyl-carrier protein] <=> trans-Hex-2-enoyl-[acp] + H2O (R04954, EC 4.2.1.59). Catalysed by 3-hydroxyacyl-[acyl-carrier protein] dehydratase / trans-2-decenoyl-[acyl-carrier protein] isomerase: fabA.
Hexanoyl-[acp] + Malonyl-[acyl-carrier protein] <=> 3-Oxooctanoyl-[acp]. Hexanoyl-[acp] + Malonyl-[acyl-carrier protein] <=> 3-Oxooctanoyl-[acp] + CO2 + Acyl-carrier protein (R04957, EC 2.3.1.179, 2.3.1.41). Catalysed by 3-oxoacyl-[acyl-carrier-protein] synthase I: fabB; 3-oxoacyl-[acyl-carrier-protein] synthase II: fabF.
(3R)-3-Hydroxyoctanoyl-[acyl-carrier protein] <=> trans-Oct-2-enoyl-[acp]. (3R)-3-Hydroxyoctanoyl-[acyl-carrier protein] <=> trans-Oct-2-enoyl-[acp] + H2O (R04537, EC 4.2.1.59). Catalysed by 3-hydroxyacyl-[acyl-carrier protein] dehydratase / trans-2-decenoyl-[acyl-carrier protein] isomerase: fabA.
Octanoyl-[acp] + Malonyl-[acyl-carrier protein] <=> 3-Oxodecanoyl-[acp]. Octanoyl-[acp] + Malonyl-[acyl-carrier protein] <=> 3-Oxodecanoyl-[acp] + CO2 + Acyl-carrier protein (R04960, EC 2.3.1.179, 2.3.1.41). Catalysed by 3-oxoacyl-[acyl-carrier-protein] synthase I: fabB; 3-oxoacyl-[acyl-carrier-protein] synthase II: fabF.
(3R)-3-Hydroxydecanoyl-[acyl-carrier protein] <=> trans-Dec-2-enoyl-[acp]. (3R)-3-Hydroxydecanoyl-[acyl-carrier protein] <=> trans-Dec-2-enoyl-[acp] + H2O (R04535, EC 4.2.1.59). Catalysed by 3-hydroxyacyl-[acyl-carrier protein] dehydratase / trans-2-decenoyl-[acyl-carrier protein] isomerase: fabA.
Decanoyl-[acp] + Malonyl-[acyl-carrier protein] <=> 3-Oxododecanoyl-[acp]. Decanoyl-[acp] + Malonyl-[acyl-carrier protein] <=> 3-Oxododecanoyl-[acp] + CO2 + Acyl-carrier protein (R04963, EC 2.3.1.179, 2.3.1.41). Catalysed by 3-oxoacyl-[acyl-carrier-protein] synthase I: fabB; 3-oxoacyl-[acyl-carrier-protein] synthase II: fabF.
(3R)-3-Hydroxydodecanoyl-[acyl-carrier protein] <=> trans-Dodec-2-enoyl-[acp]. (3R)-3-Hydroxydodecanoyl-[acyl-carrier protein] <=> trans-Dodec-2-enoyl-[acp] + H2O (R04965, EC 4.2.1.59). Catalysed by 3-hydroxyacyl-[acyl-carrier protein] dehydratase / trans-2-decenoyl-[acyl-carrier protein] isomerase: fabA.
Dodecanoyl-[acyl-carrier protein] + Malonyl-[acyl-carrier protein] <=> 3-Oxotetradecanoyl-[acp]. Dodecanoyl-[acyl-carrier protein] + Malonyl-[acyl-carrier protein] <=> 3-Oxotetradecanoyl-[acp] + CO2 + Acyl-carrier protein (R04726, EC 2.3.1.179, 2.3.1.41). Catalysed by 3-oxoacyl-[acyl-carrier-protein] synthase I: fabB; 3-oxoacyl-[acyl-carrier-protein] synthase II: fabF.
(3R)-3-Hydroxytetradecanoyl-[acyl-carrier protein] <=> trans-Tetradec-2-enoyl-[acp]. (3R)-3-Hydroxytetradecanoyl-[acyl-carrier protein] <=> trans-Tetradec-2-enoyl-[acp] + H2O (R04568, EC 4.2.1.59). Catalysed by 3-hydroxyacyl-[acyl-carrier protein] dehydratase / trans-2-decenoyl-[acyl-carrier protein] isomerase: fabA.
Tetradecanoyl-[acp] + Malonyl-[acyl-carrier protein] <=> 3-Oxohexadecanoyl-[acp]. Tetradecanoyl-[acp] + Malonyl-[acyl-carrier protein] <=> 3-Oxohexadecanoyl-[acp] + CO2 + Acyl-carrier protein (R04968, EC 2.3.1.179, 2.3.1.41). Catalysed by 3-oxoacyl-[acyl-carrier-protein] synthase I: fabB; 3-oxoacyl-[acyl-carrier-protein] synthase II: fabF.
(3R)-3-Hydroxypalmitoyl-[acyl-carrier protein] <=> trans-Hexadec-2-enoyl-[acp]. (3R)-3-Hydroxypalmitoyl-[acyl-carrier protein] <=> trans-Hexadec-2-enoyl-[acp] + H2O (R04544, EC 4.2.1.59). Catalysed by 3-hydroxyacyl-[acyl-carrier protein] dehydratase / trans-2-decenoyl-[acyl-carrier protein] isomerase: fabA.
Palmitoyl-CoA <=> trans-Hexadec-2-enoyl-CoA. Palmitoyl-CoA + FAD <=> trans-Hexadec-2-enoyl-CoA + FADH2 (R01279, EC 1.3.99.-). Catalysed by acyl-CoA dehydrogenase: fadE (VOI46_05810).
Tetradecanoyl-CoA <=> trans-Tetradec-2-enoyl-CoA. Tetradecanoyl-CoA + FAD <=> trans-Tetradec-2-enoyl-CoA + FADH2 (R03990, EC 1.3.99.-). Catalysed by acyl-CoA dehydrogenase: fadE.
Lauroyl-CoA <=> 2-trans-Dodecenoyl-CoA. Lauroyl-CoA + FAD <=> 2-trans-Dodecenoyl-CoA + FADH2 (R03857, EC 1.3.99.-). Catalysed by acyl-CoA dehydrogenase: fadE.
Decanoyl-CoA <=> trans-Dec-2-enoyl-CoA. Decanoyl-CoA + FAD <=> trans-Dec-2-enoyl-CoA + FADH2 (R04754, EC 1.3.99.-). Catalysed by acyl-CoA dehydrogenase: fadE.
Octanoyl-CoA <=> trans-Oct-2-enoyl-CoA. Octanoyl-CoA + FAD <=> trans-Oct-2-enoyl-CoA + FADH2 (R03777, EC 1.3.99.-). Catalysed by acyl-CoA dehydrogenase: fadE.
Hexanoyl-CoA <=> trans-Hex-2-enoyl-CoA. Hexanoyl-CoA + FAD <=> trans-Hex-2-enoyl-CoA + FADH2 (R04751, EC 1.3.99.-). Catalysed by acyl-CoA dehydrogenase: fadE.
Butanoyl-CoA <=> Crotonoyl-CoA. Butanoyl-CoA + FAD <=> FADH2 + Crotonoyl-CoA (R01175, EC 1.3.99.-). Catalysed by acyl-CoA dehydrogenase: fadE.
Acetyl-CoA <=> Malonyl-CoA. ATP + Acetyl-CoA + HCO3- <=> ADP + Orthophosphate + Malonyl-CoA (R00742, EC 6.4.1.2). Catalysed by acetyl-CoA carboxylase, biotin carboxylase subunit: accC (VOI46_15155).
Succinate <=> Succinyl-CoA. ATP + Succinate + CoA <=> ADP + Orthophosphate + Succinyl-CoA (R00405, EC 6.2.1.5). Catalysed by succinyl-CoA synthetase alpha subunit: sucD (VOI46_08430); succinyl-CoA synthetase beta subunit: sucC (VOI46_08435).
Isocitrate <=> cis-Aconitate. Isocitrate <=> cis-Aconitate + H2O (R01900, EC 4.2.1.3). Catalysed by aconitate hydratase 2 / 2-methylisocitrate dehydratase: acnB (VOI46_01210).
cis-Aconitate <=> Citrate. Citrate <=> cis-Aconitate + H2O (R01325, EC 4.2.1.3). Catalysed by aconitate hydratase 2 / 2-methylisocitrate dehydratase: acnB.
D-Glyceraldehyde 3-phosphate + Glycerone phosphate <=> D-Fructose 1,6-bisphosphate. D-Fructose 1,6-bisphosphate <=> Glycerone phosphate + D-Glyceraldehyde 3-phosphate (R01068, EC 4.1.2.13). Catalysed by fructose-bisphosphate aldolase, class II: fba (VOI46_13150).
D-Erythrose 4-phosphate + Glycerone phosphate <=> Sedoheptulose 1,7-bisphosphate. Sedoheptulose 1,7-bisphosphate <=> Glycerone phosphate + D-Erythrose 4-phosphate (R01829, EC 4.1.2.13). Catalysed by fructose-bisphosphate aldolase, class II: fba.
L-Methionine <=> S-Adenosyl-L-methionine. Orthophosphate + Diphosphate + S-Adenosyl-L-methionine <=> ATP + L-Methionine + H2O (R00177, EC 2.5.1.6). Catalysed by S-adenosylmethionine synthetase: metK (VOI46_12710).
5'-Methylthioadenosine <=> 5-Methylthio-D-ribose. 5'-Methylthioadenosine + H2O <=> Adenine + 5-Methylthio-D-ribose (R01401, EC 3.2.2.9). Catalysed by adenosylhomocysteine nucleosidase: mtnN (VOI46_03115).
5'-Phosphoribosyl-N-formylglycinamide <=> 2-(Formamido)-N1-(5'-phosphoribosyl)acetamidine. ATP + 5'-Phosphoribosyl-N-formylglycinamide + L-Glutamine + H2O <=> ADP + Orthophosphate + 2-(Formamido)-N1-(5'-phosphoribosyl)acetamidine + L-Glutamate (R04463, EC 6.3.5.3). Catalysed by phosphoribosylformylglycinamidine synthase: purL (VOI46_03795).
2-(Formamido)-N1-(5'-phosphoribosyl)acetamidine <=> Aminoimidazole ribotide. ATP + 2-(Formamido)-N1-(5'-phosphoribosyl)acetamidine <=> ADP + Orthophosphate + Aminoimidazole ribotide (R04208, EC 6.3.3.1). Catalysed by phosphoribosylformylglycinamidine cyclo-ligase: purM (VOI46_05830).
1-(5'-Phosphoribosyl)-5-amino-4-imidazolecarboxamide <=> 1-(5'-Phosphoribosyl)-5-formamido-4-imidazolecarboxamide. 10-Formyltetrahydrofolate + 1-(5'-Phosphoribosyl)-5-amino-4-imidazolecarboxamide <=> Tetrahydrofolate + 1-(5'-Phosphoribosyl)-5-formamido-4-imidazolecarboxamide (R04560, EC 2.1.2.3). Catalysed by phosphoribosylaminoimidazolecarboxamide formyltransferase / IMP cyclohydrolase: purH (VOI46_14675).
1-(5'-Phosphoribosyl)-5-formamido-4-imidazolecarboxamide <=> IMP. IMP + H2O <=> 1-(5'-Phosphoribosyl)-5-formamido-4-imidazolecarboxamide (R01127, EC 3.5.4.10). Catalysed by phosphoribosylaminoimidazolecarboxamide formyltransferase / IMP cyclohydrolase: purH.
Phosphoenolpyruvate <=> Pyruvate. ATP + Pyruvate <=> ADP + Phosphoenolpyruvate (R00200, EC 2.7.1.40). Catalysed by pyruvate kinase: pyk (VOI46_07420).
D-erythro-1-(Imidazol-4-yl)glycerol 3-phosphate <=> 3-(Imidazol-4-yl)-2-oxopropyl phosphate. D-erythro-1-(Imidazol-4-yl)glycerol 3-phosphate <=> 3-(Imidazol-4-yl)-2-oxopropyl phosphate + H2O (R03457, EC 4.2.1.19). Catalysed by imidazoleglycerol-phosphate dehydratase / histidinol-phosphatase: hisB (VOI46_18450).
L-Histidinol phosphate <=> L-Histidinol. L-Histidinol phosphate + H2O <=> L-Histidinol + Orthophosphate (R03013, EC 3.1.3.15). Catalysed by imidazoleglycerol-phosphate dehydratase / histidinol-phosphatase: hisB.
UDP-2,3-bis(3-hydroxytetradecanoyl)glucosamine + Lipid X <=> Lipid A disaccharide. UDP-2,3-bis(3-hydroxytetradecanoyl)glucosamine + Lipid X <=> UDP + Lipid A disaccharide (R04606, EC 2.4.1.182). Catalysed by lipid-A-disaccharide synthase: lpxB (VOI46_11165).
Lipid A disaccharide <=> 2,3,2'3'-Tetrakis(3-hydroxytetradecanoyl)-D-glucosaminyl-1,6-beta-D-glucosamine 1,4'-bisphosphate. ATP + Lipid A disaccharide <=> ADP + 2,3,2'3'-Tetrakis(3-hydroxytetradecanoyl)-D-glucosaminyl-1,6-beta-D-glucosamine 1,4'-bisphosphate (R04657, EC 2.7.1.130). Catalysed by tetraacyldisaccharide 4'-kinase: lpxK (VOI46_08505).
L-Glutamyl-tRNA(Glu) <=> (S)-4-Amino-5-oxopentanoate. L-Glutamyl-tRNA(Glu) + NADPH + H+ <=> (S)-4-Amino-5-oxopentanoate + tRNA(Glu) + NADP+ (R04109, EC 1.2.1.70). Catalysed by glutamyl-tRNA reductase: hemA (VOI46_10930).
Uroporphyrinogen III <=> Coproporphyrinogen III. Uroporphyrinogen III <=> Coproporphyrinogen III + 4 CO2 (R03197, EC 4.1.1.37). Catalysed by uroporphyrinogen decarboxylase: hemE (VOI46_16030).
Malonyl-[acp] methyl ester <=> 3-Ketoglutaryl-[acp] methyl ester. Malonyl-[acp] methyl ester + Malonyl-[acyl-carrier protein] <=> 3-Ketoglutaryl-[acp] methyl ester + CO2 + Acyl-carrier protein (R10115, EC 2.3.1.179, 2.3.1.41). Catalysed by 3-oxoacyl-[acyl-carrier-protein] synthase I: fabB; 3-oxoacyl-[acyl-carrier-protein] synthase II: fabF.
Glutaryl-[acp] methyl ester <=> 3-Ketopimeloyl-[acp] methyl ester. Glutaryl-[acp] methyl ester + Malonyl-[acyl-carrier protein] <=> 3-Ketopimeloyl-[acp] methyl ester + CO2 + Acyl-carrier protein (R10119, EC 2.3.1.179, 2.3.1.41). Catalysed by 3-oxoacyl-[acyl-carrier-protein] synthase I: fabB; 3-oxoacyl-[acyl-carrier-protein] synthase II: fabF.
Pimeloyl-[acyl-carrier protein] methyl ester <=> Pimeloyl-[acyl-carrier protein]. Pimeloyl-[acyl-carrier protein] methyl ester + H2O <=> Pimeloyl-[acyl-carrier protein] + Methanol (R09725, EC 3.1.1.85). Catalysed by pimeloyl-[acyl-carrier protein] methyl ester esterase: bioH (VOI46_15765).
GTP <=> 2,5-Diamino-6-(5-phospho-D-ribosylamino)pyrimidin-4(3H)-one. GTP + 4 H2O <=> Formate + 2,5-Diamino-6-(5-phospho-D-ribosylamino)pyrimidin-4(3H)-one + 2 Orthophosphate (R00425, EC 3.5.4.25). Catalysed by 3,4-dihydroxy 2-butanone 4-phosphate synthase / GTP cyclohydrolase II: ribBA (VOI46_03670).
D-Ribulose 5-phosphate <=> L-3,4-Dihydroxybutan-2-one 4-phosphate. D-Ribulose 5-phosphate <=> L-3,4-Dihydroxybutan-2-one 4-phosphate + Formate (R07281, EC 4.1.99.12). Catalysed by 3,4-dihydroxy 2-butanone 4-phosphate synthase / GTP cyclohydrolase II: ribBA.
Thiamin monophosphate <=> Thiamin diphosphate. ATP + Thiamin monophosphate <=> ADP + Thiamin diphosphate (R00617, EC 2.7.4.16). Catalysed by thiamine-monophosphate kinase: thiL (VOI46_03685).
L-Aspartate <=> 4-Phospho-L-aspartate. ATP + L-Aspartate <=> ADP + 4-Phospho-L-aspartate (R00480, EC 2.7.2.4). Catalysed by bifunctional aspartokinase / homoserine dehydrogenase 1: thrA (VOI46_03635).
(2S,4S)-4-Hydroxy-2,3,4,5-tetrahydrodipicolinate <=> 2,3,4,5-Tetrahydrodipicolinate. 2,3,4,5-Tetrahydrodipicolinate + NAD+ + H2O <=> (2S,4S)-4-Hydroxy-2,3,4,5-tetrahydrodipicolinate + NADH + H+ (R04198, EC 1.17.1.8). Catalysed by 4-hydroxy-tetrahydrodipicolinate reductase: dapB (VOI46_09685).
(2S,4S)-4-Hydroxy-2,3,4,5-tetrahydrodipicolinate <=> 2,3,4,5-Tetrahydrodipicolinate. 2,3,4,5-Tetrahydrodipicolinate + NADP+ + H2O <=> (2S,4S)-4-Hydroxy-2,3,4,5-tetrahydrodipicolinate + NADPH + H+ (R04199, EC 1.17.1.8). Catalysed by 4-hydroxy-tetrahydrodipicolinate reductase: dapB.
2,3,4,5-Tetrahydrodipicolinate <=> N-Succinyl-2-L-amino-6-oxoheptanedioate. Succinyl-CoA + 2,3,4,5-Tetrahydrodipicolinate + H2O <=> CoA + N-Succinyl-2-L-amino-6-oxoheptanedioate (R04365, EC 2.3.1.117). Catalysed by 2,3,4,5-tetrahydropyridine-2,6-dicarboxylate N-succinyltransferase: dapD (VOI46_11275).
L-Aspartate 4-semialdehyde <=> L-Homoserine. L-Homoserine + NAD+ <=> L-Aspartate 4-semialdehyde + NADH + H+ (R01773, EC 1.1.1.3). Catalysed by bifunctional aspartokinase / homoserine dehydrogenase 1: thrA.
L-Aspartate 4-semialdehyde <=> L-Homoserine. L-Homoserine + NADP+ <=> L-Aspartate 4-semialdehyde + NADPH + H+ (R01775, EC 1.1.1.3). Catalysed by bifunctional aspartokinase / homoserine dehydrogenase 1: thrA.
2-Methylcitrate <=> 2-Methyl-trans-aconitate. 2-Methylcitrate <=> 2-Methyl-trans-aconitate + H2O (R11263, EC 4.2.1.117). Catalysed by 2-methylcitrate dehydratase (2-methyl-trans-aconitate forming): acnD (VOI46_06855).
(Z)-But-2-ene-1,2,3-tricarboxylate <=> (2S,3R)-3-Hydroxybutane-1,2,3-tricarboxylate. (2S,3R)-3-Hydroxybutane-1,2,3-tricarboxylate <=> (Z)-But-2-ene-1,2,3-tricarboxylate + H2O (R04425, EC 4.2.1.99). Catalysed by aconitate hydratase 2 / 2-methylisocitrate dehydratase: acnB.
Enzyme N6-(dihydrolipoyl)lysine <=> Enzyme N6-(lipoyl)lysine. Enzyme N6-(dihydrolipoyl)lysine + NAD+ <=> Enzyme N6-(lipoyl)lysine + NADH + H+ (R07618, EC 1.8.1.4). Catalysed by dihydrolipoyl dehydrogenase: lpdA.
Anthraniloyl-CoA <=> 2-Methylquinolin-4-ol. Anthraniloyl-CoA + 2 Malonyl-CoA <=> 2-Methylquinolin-4-ol + 3 CO2 + 3 CoA (R12049, EC 2.3.1.-). Catalysed by acyl carrier protein: acpP (VOI46_06625).
7-Carboxy-7-carbaguanine <=> 7-Cyano-7-carbaguanine. 2 ATP + Ammonia + 7-Carboxy-7-carbaguanine <=> 2 AMP + 2 Diphosphate + 7-Cyano-7-carbaguanine (R09978, EC 6.3.4.20). Catalysed by 7-cyano-7-deazaguanine synthase: queC (VOI46_10200).
2-Dehydro-3-deoxy-D-arabino-heptonate 7-phosphate <=> 3-Dehydroquinate. 2-Dehydro-3-deoxy-D-arabino-heptonate 7-phosphate <=> 3-Dehydroquinate + Orthophosphate (R03083, EC 4.2.3.4). Catalysed by 3-dehydroquinate synthase: aroB (VOI46_01810).
Shikimate <=> Shikimate 3-phosphate. ATP + Shikimate <=> ADP + Shikimate 3-phosphate (R02412, EC 2.7.1.71). Catalysed by shikimate kinase: aroK (VOI46_01805).
Acetate <=> Acetyl-CoA. ATP + Acetate + CoA <=> AMP + Diphosphate + Acetyl-CoA (R00235, EC 6.2.1.1). Catalysed by acetyl-CoA synthetase: acs (VOI46_12570).
O-Phospho-4-hydroxy-L-threonine <=> 2-Amino-3-oxo-4-phosphonooxybutyrate. O-Phospho-4-hydroxy-L-threonine + NAD+ <=> 2-Amino-3-oxo-4-phosphonooxybutyrate + NADH + H+ (R05681, EC 1.1.1.262). Catalysed by 4-hydroxythreonine-4-phosphate dehydrogenase: pdxA (VOI46_02490).
2-Amino-3-oxo-4-phosphonooxybutyrate <=> 3-Amino-2-oxopropyl phosphate. 2-Amino-3-oxo-4-phosphonooxybutyrate <=> 3-Amino-2-oxopropyl phosphate + CO2 (R07406, EC 1.1.1.262). Catalysed by 4-hydroxythreonine-4-phosphate dehydrogenase: pdxA.
L-Glutamine <=> Carbamoyl phosphate. 2 ATP + L-Glutamine + HCO3- + H2O <=> 2 ADP + Orthophosphate + L-Glutamate + Carbamoyl phosphate (R00575, EC 6.3.5.5). Catalysed by carbamoyl-phosphate synthase large subunit: carB (VOI46_09675); carbamoyl-phosphate synthase small subunit: carA (VOI46_09680).
Orotate + 5-Phospho-alpha-D-ribose 1-diphosphate <=> Orotidine 5'-phosphate. Orotidine 5'-phosphate + Diphosphate <=> Orotate + 5-Phospho-alpha-D-ribose 1-diphosphate (R01870, EC 2.4.2.10). Catalysed by orotate phosphoribosyltransferase: pyrE (VOI46_15225).
Urocanate <=> 4-Imidazolone-5-propanoate. 4-Imidazolone-5-propanoate <=> Urocanate + H2O (R02914, EC 4.2.1.49). Catalysed by urocanate hydratase: hutU (VOI46_01680).
L-Threonine <=> 2-Oxobutanoate. L-Threonine <=> 2-Oxobutanoate + Ammonia (R00996, EC 4.3.1.19). Catalysed by threonine dehydratase: ilvA (VOI46_01540).
S-Adenosyl-L-homocysteine <=> S-Ribosyl-L-homocysteine. S-Adenosyl-L-homocysteine + H2O <=> S-Ribosyl-L-homocysteine + Adenine (R00194, EC 3.2.2.9). Catalysed by adenosylhomocysteine nucleosidase: mtnN.
dTMP <=> dTDP. ATP + dTMP <=> ADP + dTDP (R02094, EC 2.7.4.9). Catalysed by dTMP kinase: tmk (VOI46_06645).
dTDP <=> dTTP. ATP + dTDP <=> ADP + dTTP (R02093, EC 2.7.4.6). Catalysed by nucleoside-diphosphate kinase: ndk.
alpha-D-Glucosamine 1-phosphate <=> N-Acetyl-alpha-D-glucosamine 1-phosphate. Acetyl-CoA + alpha-D-Glucosamine 1-phosphate <=> CoA + N-Acetyl-alpha-D-glucosamine 1-phosphate (R05332, EC 2.3.1.157). Catalysed by bifunctional UDP-N-acetylglucosamine pyrophosphorylase / glucosamine-1-phosphate N-acetyltransferase: glmU (VOI46_16835).
N-Acetyl-alpha-D-glucosamine 1-phosphate <=> UDP-N-acetyl-alpha-D-glucosamine. UTP + N-Acetyl-alpha-D-glucosamine 1-phosphate <=> Diphosphate + UDP-N-acetyl-alpha-D-glucosamine (R00416, EC 2.7.7.23). Catalysed by bifunctional UDP-N-acetylglucosamine pyrophosphorylase / glucosamine-1-phosphate N-acetyltransferase: glmU.
Ammonia <=> L-Glutamine. ATP + L-Glutamate + Ammonia <=> ADP + Orthophosphate + L-Glutamine (R00253, EC 6.3.1.2). Catalysed by glutamine synthetase: glnA (VOI46_00945).
4-Maleylacetoacetate <=> 4-Fumarylacetoacetate (R03181, EC 5.2.1.2). Catalysed by maleylacetoacetate isomerase: maiA (VOI46_17625).
L-Arginine <=> N2-Succinyl-L-arginine. Succinyl-CoA + L-Arginine <=> CoA + N2-Succinyl-L-arginine (R00832, EC 2.3.1.109). Catalysed by arginine N-succinyltransferase: astA (VOI46_01350), astA (VOI46_18135).
L-Serine <=> Pyruvate. L-Serine <=> Pyruvate + Ammonia (R00220, EC 4.3.1.19). Catalysed by threonine dehydratase: ilvA.
L-Glutamate + L-Cysteine <=> gamma-L-Glutamyl-L-cysteine. ATP + L-Glutamate + L-Cysteine <=> ADP + Orthophosphate + gamma-L-Glutamyl-L-cysteine (R00894, EC 6.3.2.2). Catalysed by glutamate---cysteine ligase: gshA (VOI46_04920).
ADP <=> ATP. ATP + NDP <=> ADP + Nucleoside triphosphate (R00331, EC 2.7.4.6). Catalysed by nucleoside-diphosphate kinase: ndk.
D-Arabinose 5-phosphate <=> 3-Deoxy-D-manno-octulosonate 8-phosphate. 3-Deoxy-D-manno-octulosonate 8-phosphate + Orthophosphate <=> Phosphoenolpyruvate + D-Arabinose 5-phosphate + H2O (R03254, EC 2.5.1.55). Catalysed by 2-dehydro-3-deoxyphosphooctonate aldolase (KDO 8-P synthase): kdsA (VOI46_10895).
Sulfate <=> Adenylyl sulfate. ATP + Sulfate <=> Diphosphate + Adenylyl sulfate (R00529, EC 2.7.7.4). Catalysed by sulfate adenylyltransferase subunit 2: cysD (VOI46_01410), cysD (VOI46_02360).
UDP-alpha-D-galactose <=> UDP-glucose. UDP-glucose <=> UDP-alpha-D-galactose (R00291, EC 5.1.3.2). Catalysed by UDP-glucose 4-epimerase: galE (VOI46_01310), galE (VOI46_14285).
Isocitrate <=> Citrate. Citrate <=> Isocitrate (R01324, EC 4.2.1.3). Catalysed by aconitate hydratase 2 / 2-methylisocitrate dehydratase: acnB.
alpha-D-Glucose 6-phosphate <=> D-Glucose 1-phosphate. D-Glucose 1-phosphate <=> alpha-D-Glucose 6-phosphate (R00959, EC 5.4.2.2). Catalysed by phosphoglucomutase: pgm (VOI46_08385).
Starch <=> D-Glucose 1-phosphate. Starch + Orthophosphate <=> Amylose + D-Glucose 1-phosphate (R02111, EC 2.4.1.1). Catalysed by 4-alpha-glucanotransferase: malQ (VOI46_18165).
D-Glucose 1-phosphate <=> D-Glucose 6-phosphate (R08639, EC 5.4.2.2). Catalysed by phosphoglucomutase: pgm.
2-Oxoadipate <=> Glutaryl-CoA. 2-Oxoadipate + CoA + NAD+ <=> Glutaryl-CoA + CO2 + NADH + H+ (R01933, EC 1.2.1.-). Catalysed by dihydrolipoyl dehydrogenase: lpdA.
Malonyl-[acyl-carrier protein] + Hexadecanoyl-[acp] <=> 3-Oxostearoyl-[acp]. Hexadecanoyl-[acp] + Malonyl-[acyl-carrier protein] <=> 3-Oxostearoyl-[acp] + Acyl-carrier protein + CO2 (R07762, EC 2.3.1.179, 2.3.1.41). Catalysed by 3-oxoacyl-[acyl-carrier-protein] synthase I: fabB; 3-oxoacyl-[acyl-carrier-protein] synthase II: fabF.
Pantetheine 4'-phosphate <=> Dephospho-CoA. Dephospho-CoA + H2O <=> Pantetheine 4'-phosphate + AMP (R03036, EC 3.6.1.9). Catalysed by nucleoside triphosphate diphosphatase: mazG (VOI46_12380).
L-Glutamate <=> L-Glutamine. L-Glutamine + H2O <=> L-Glutamate + Ammonia (R00256, EC 6.3.5.5). Catalysed by carbamoyl-phosphate synthase large subunit: carB; carbamoyl-phosphate synthase small subunit: carA.
L-Glutamate <=> (S)-1-Pyrroline-5-carboxylate. (S)-1-Pyrroline-5-carboxylate + NAD+ + 2 H2O <=> L-Glutamate + NADH + H+ (R00707, EC 1.2.1.88). Catalysed by RHH-type transcriptional regulator, proline utilization regulon repressor / proline dehydrogenase / delta 1-pyrroline-5-carboxylate dehydrogenase: putA.
L-erythro-4-Hydroxyglutamate <=> L-1-Pyrroline-3-hydroxy-5-carboxylate. L-1-Pyrroline-3-hydroxy-5-carboxylate + NAD+ + 2 H2O <=> L-erythro-4-Hydroxyglutamate + NADH + H+ (R04444, EC 1.2.1.88). Catalysed by RHH-type transcriptional regulator, proline utilization regulon repressor / proline dehydrogenase / delta 1-pyrroline-5-carboxylate dehydrogenase: putA.
L-erythro-4-Hydroxyglutamate <=> L-1-Pyrroline-3-hydroxy-5-carboxylate. L-1-Pyrroline-3-hydroxy-5-carboxylate + NADP+ + 2 H2O <=> L-erythro-4-Hydroxyglutamate + NADPH + H+ (R04445, EC 1.2.1.88). Catalysed by RHH-type transcriptional regulator, proline utilization regulon repressor / proline dehydrogenase / delta 1-pyrroline-5-carboxylate dehydrogenase: putA.
L-erythro-4-Hydroxyglutamate <=> L-4-Hydroxyglutamate semialdehyde. L-erythro-4-Hydroxyglutamate + NADH + H+ <=> L-4-Hydroxyglutamate semialdehyde + NAD+ + H2O (R05051, EC 1.2.1.88). Catalysed by RHH-type transcriptional regulator, proline utilization regulon repressor / proline dehydrogenase / delta 1-pyrroline-5-carboxylate dehydrogenase: putA.
L-Threonine <=> L-2-Amino-3-oxobutanoic acid. L-Threonine + NAD+ <=> L-2-Amino-3-oxobutanoic acid + NADH + H+ (R01465, EC 1.1.1.103). Catalysed by threonine 3-dehydrogenase: tdh (VOI46_03870).
Acetate <=> Acetyl adenylate. ATP + Acetate <=> Diphosphate + Acetyl adenylate (R00316, EC 6.2.1.1). Catalysed by acetyl-CoA synthetase: acs.
Acetyl adenylate <=> Acetyl-CoA. Acetyl adenylate + CoA <=> AMP + Acetyl-CoA (R00236, EC 6.2.1.1). Catalysed by acetyl-CoA synthetase: acs.
Pyruvate <=> Acetyl-CoA. Pyruvate + CoA + NAD+ <=> Acetyl-CoA + CO2 + NADH + H+ (R00209, EC 1.2.1.104). Catalysed by pyruvate dehydrogenase E1 component: aceE (VOI46_14485); dihydrolipoyl dehydrogenase: lpdA.
Phosphoenolpyruvate <=> Pyruvate. Nucleoside triphosphate + Pyruvate <=> NDP + Phosphoenolpyruvate (R02320, EC 2.7.1.40). Catalysed by pyruvate kinase: pyk.
Oxaloacetate <=> Pyruvate. Oxaloacetate + 2 Sodium cation <=> Pyruvate + CO2 + 2 Sodium cation (R12212, EC 7.2.4.2). Catalysed by carboxybiotin decarboxylase: VOI46_03085.
2-Oxoglutarate <=> Succinyl-CoA. 2-Oxoglutarate + CoA + NAD+ <=> Succinyl-CoA + CO2 + NADH + H+ (R08549, EC 1.2.1.105). Catalysed by dihydrolipoyl dehydrogenase: lpdA.
(S)-3-Hydroxyisobutyrate <=> (S)-Methylmalonate semialdehyde. (S)-3-Hydroxyisobutyrate + NAD+ <=> (S)-Methylmalonate semialdehyde + NADH + H+ (R05066, EC 1.1.1.31). Catalysed by 3-hydroxyisobutyrate dehydrogenase: mmsB (VOI46_07725).
Itaconate <=> Itaconyl-CoA. ATP + Itaconate + CoA <=> ADP + Orthophosphate + Itaconyl-CoA (R02404, EC 6.2.1.5). Catalysed by succinyl-CoA synthetase alpha subunit: sucD; succinyl-CoA synthetase beta subunit: sucC.
GTP <=> GMP. GTP + H2O <=> GMP + Diphosphate (R00426, EC 3.6.1.9). Catalysed by nucleoside triphosphate diphosphatase: mazG.
GDP <=> GTP. GTP + Pyruvate <=> GDP + Phosphoenolpyruvate (R00430, EC 2.7.1.40). Catalysed by pyruvate kinase: pyk.
Tetrahydrofolate <=> 10-Formyltetrahydrofolate. 10-Formyltetrahydrofolate + H2O <=> Formate + Tetrahydrofolate (R00944, EC 3.5.1.10). Catalysed by formyltetrahydrofolate deformylase: purU (VOI46_12555).
ATP <=> AMP. ATP + H2O <=> AMP + Diphosphate (R00087, EC 3.6.1.9). Catalysed by nucleoside triphosphate diphosphatase: mazG.
dATP <=> dADP. dATP + Pyruvate <=> dADP + Phosphoenolpyruvate (R01138, EC 2.7.1.40). Catalysed by pyruvate kinase: pyk.
D-Fructose 1-phosphate <=> Glycerone phosphate. D-Fructose 1-phosphate <=> Glycerone phosphate + D-Glyceraldehyde (R02568, EC 4.1.2.13). Catalysed by fructose-bisphosphate aldolase, class II: fba.
CTP <=> CMP. CTP + H2O <=> CMP + Diphosphate (R00515, EC 3.6.1.9). Catalysed by nucleoside triphosphate diphosphatase: mazG.
CMP <=> Cytidine. ATP + Cytidine <=> ADP + CMP (R00513, EC 2.7.1.48). Catalysed by uridine kinase: udk (VOI46_19305).
CMP <=> Cytidine. UTP + Cytidine <=> UDP + CMP (R00516). Catalysed by uridine kinase: udk.
CMP <=> Cytidine. GTP + Cytidine <=> GDP + CMP (R00517, EC 2.7.1.48). Catalysed by uridine kinase: udk.
CMP <=> Cytidine. dATP + Cytidine <=> dADP + CMP (R01548). Catalysed by uridine kinase: udk.
CMP <=> Cytidine. dGTP + Cytidine <=> dGDP + CMP (R02091). Catalysed by uridine kinase: udk.
CMP <=> Cytidine. dCTP + Cytidine <=> dCDP + CMP (R02371). Catalysed by uridine kinase: udk.
CMP <=> Cytidine. dUTP + Cytidine <=> dUDP + CMP (R02372). Catalysed by uridine kinase: udk.
dUDP <=> dUMP. ATP + dUMP <=> ADP + dUDP (R02098, EC 2.7.4.9). Catalysed by dTMP kinase: tmk.
Glutaconyl-1-CoA <=> Crotonoyl-CoA. Glutaconyl-1-CoA <=> Crotonoyl-CoA + CO2 (R03028, EC 1.3.8.6, 7.2.4.5). Catalysed by carboxybiotin decarboxylase: VOI46_03085.
Uroporphyrinogen I <=> Coproporphyrinogen I. Uroporphyrinogen I <=> Coproporphyrinogen I + 4 CO2 (R04972, EC 4.1.1.37). Catalysed by uroporphyrinogen decarboxylase: hemE.
alpha-D-Ribose 1-phosphate <=> D-Ribose 5-phosphate (R01057, EC 5.4.2.2). Catalysed by phosphoglucomutase: pgm.
UMP <=> UTP. UTP + H2O <=> UMP + Diphosphate (R00662, EC 3.6.1.9). Catalysed by nucleoside triphosphate diphosphatase: mazG.
UMP <=> Uridine. UTP + Uridine <=> UDP + UMP (R00967). Catalysed by uridine kinase: udk.
UMP <=> Uridine. GTP + Uridine <=> GDP + UMP (R00968, EC 2.7.1.48). Catalysed by uridine kinase: udk.
UMP <=> Uridine. ITP + Uridine <=> IDP + UMP (R00970). Catalysed by uridine kinase: udk.
UMP <=> Uridine. dGTP + Uridine <=> dGDP + UMP (R01880). Catalysed by uridine kinase: udk.
UMP <=> Uridine. dTTP + Uridine <=> dTDP + UMP (R02097). Catalysed by uridine kinase: udk.
UMP <=> Uridine. dCTP + Uridine <=> dCDP + UMP (R02327). Catalysed by uridine kinase: udk.
UMP <=> Uridine. dUTP + Uridine <=> dUDP + UMP (R02332). Catalysed by uridine kinase: udk.
UDP-glucose <=> D-Glucose 1-phosphate. UDP-glucose + H2O <=> UMP + D-Glucose 1-phosphate (R00287, EC 3.6.1.9). Catalysed by nucleoside triphosphate diphosphatase: mazG.
Nicotinate D-ribonucleotide <=> Deamino-NAD+. Deamino-NAD+ + H2O <=> AMP + Nicotinate D-ribonucleotide (R03004, EC 3.6.1.9). Catalysed by nucleoside triphosphate diphosphatase: mazG.
dGDP <=> dGTP. dGTP + Pyruvate <=> dGDP + Phosphoenolpyruvate (R01858, EC 2.7.1.40). Catalysed by pyruvate kinase: pyk.
dTTP <=> dTMP. dTTP + H2O <=> dTMP + Diphosphate (R11323, EC 3.6.1.9). Catalysed by nucleoside triphosphate diphosphatase: mazG.
Maltose <=> D-Glucose. Amylose + n D-Glucose <=> n Maltose (R05196, EC 2.4.1.25). Catalysed by 4-alpha-glucanotransferase: malQ.
Propanoate <=> Propanoyl-CoA. ATP + Propanoate + CoA <=> AMP + Diphosphate + Propanoyl-CoA (R00925, EC 6.2.1.1). Catalysed by acetyl-CoA synthetase: acs.
L-Glutamate 5-semialdehyde <=> L-Glutamate. L-Glutamate 5-semialdehyde + NAD+ + H2O <=> L-Glutamate + NADH + H+ (R00245, EC 1.2.1.88). Catalysed by RHH-type transcriptional regulator, proline utilization regulon repressor / proline dehydrogenase / delta 1-pyrroline-5-carboxylate dehydrogenase: putA.
Glutathione disulfide <=> Glutathione. 2 Glutathione + NADP+ <=> Glutathione disulfide + NADPH + H+ (R00115, EC 1.8.1.7). Catalysed by glutathione reductase (NADPH): gorA (VOI46_02085).
ITP <=> IMP. ITP + H2O <=> IMP + Diphosphate (R00720, EC 3.6.1.66, 3.6.1.8). Catalysed by nucleoside triphosphate diphosphatase: mazG.
ITP <=> IDP. ATP + IDP <=> ADP + ITP (R00722, EC 2.7.4.6). Catalysed by nucleoside-diphosphate kinase: ndk.
Nicotinamide D-ribonucleotide <=> NAD+. NAD+ + H2O <=> AMP + Nicotinamide D-ribonucleotide (R00103, EC 3.6.1.9). Catalysed by nucleoside triphosphate diphosphatase: mazG.
(3R)-3-Hydroxyacyl-[acyl-carrier protein] <=> trans-2,3-Dehydroacyl-[acyl-carrier protein]. (3R)-3-Hydroxyacyl-[acyl-carrier protein] <=> trans-2,3-Dehydroacyl-[acyl-carrier protein] + H2O (R10208, EC 4.2.1.59). Catalysed by 3-hydroxyacyl-[acyl-carrier protein] dehydratase / trans-2-decenoyl-[acyl-carrier protein] isomerase: fabA.
Carbamate <=> Carbamoyl phosphate. ATP + Carbamate <=> ADP + Carbamoyl phosphate (R01395, EC 6.3.5.5). Catalysed by carbamoyl-phosphate synthase large subunit: carB; carbamoyl-phosphate synthase small subunit: carA.
Glutaminyl-tRNA <=> L-Glutamine. ATP + L-Glutamine + tRNA(Gln) <=> AMP + Diphosphate + Glutaminyl-tRNA (R03652, EC 6.1.1.18). Catalysed by glutaminyl-tRNA synthetase: glnS (VOI46_08420).
(S)-2-Aminobutanoate <=> gamma-L-Glutamyl-L-2-aminobutyrate. ATP + L-Glutamate + (S)-2-Aminobutanoate <=> ADP + Orthophosphate + gamma-L-Glutamyl-L-2-aminobutyrate (R10993, EC 6.3.2.2). Catalysed by glutamate---cysteine ligase: gshA.
Acyl-[acyl-carrier protein] + Malonyl-[acyl-carrier protein] <=> 3-Oxoacyl-[acyl-carrier protein] + CO2 + Acyl-carrier protein (R02768, EC 2.3.1.179, 2.3.1.41). Catalysed by 3-oxoacyl-[acyl-carrier-protein] synthase I: fabB; 3-oxoacyl-[acyl-carrier-protein] synthase II: fabF.

Other genes on the map
ccoN (VOI46_06445): cytochrome c oxidase cbb3-type subunit I [K00404; EC 7.1.1.9]
atpA (VOI46_16855): F-type H+/Na+-transporting ATPase subunit alpha [K02111; EC 7.1.2.2, 7.2.2.1]
atpD (VOI46_16845): F-type H+/Na+-transporting ATPase subunit beta [K02112; EC 7.1.2.2, 7.2.2.1]
ctaD (VOI46_15880): cytochrome c oxidase subunit I [K02274; EC 7.1.1.9]

Modules complete in this genome
De novo purine biosynthesis, PRPP + glutamine => IMP (M00048)
Adenine ribonucleotide biosynthesis, IMP => ADP,ATP (M00049)
Cytochrome c oxidase, prokaryotes (M00155)
Isoleucine biosynthesis, threonine => 2-oxobutanoate => isoleucine (M00570)
F-type ATPase, prokaryotes and chloroplasts (M00157)
Proline degradation, proline => glutamate (M00970)
